MUC-GLYCAN DEG in an organism or community that the file does not name
Subsystem of filtered-Reactions.tbl (DriesClose/Validation-PaRMMoSaHN), a genome-scale metabolic model of an organism or community that the file does not name. It holds 44 reactions and 3 genes.

reaction | equation | compartment | EC | gene rule | PMID
rxn00819_c0: Galactosylglycerol galactohydrolase | H2O + Galactosylglycerol → Glycerol + Galactose | cytosol | 3.2.1.22 | HFBJIN_22420 or HFBJIN_22450 | -
rxn00890_c0: 3-O-alpha-D-Galactosyl-1D-myo-inositol galactohydrolase | H2O + Galactinol → Galactose + L-Inositol | cytosol | 3.2.1.22 | HFBJIN_22420 or HFBJIN_22450 | -
rxn00977_c0: Epimelibiose galactohydrolase | H2O + Epimelibiose → Galactose + D-Mannose | cytosol | 3.2.1.22 | HFBJIN_22420 or HFBJIN_22450 | -
rxn01228_c0: glycosyl hydrolase family 35 protein | H2O + Lactose-6-phosphate → Phosphate + LACT | cytosol | 3.2.1.23 | HFBJIN_06925 | -
rxn00816_c0: Lactose galactohydrolase | H2O + LACT → D-Glucose + Galactose | cytosol | 3.2.1.108 | HFBJIN_06925 | -
rxn15230_c0: Lactose galactohydrolase | H2O + LACT → Galactose + ALPHA-D-GLUCOSE | cytosol | 3.2.1.108 | HFBJIN_06925 | -
rxn02093_c0: Melibiitol galactohydrolase | H2O + Melibiitol → Galactose + Sorbitol | cytosol | 3.2.1.22 | HFBJIN_22420 or HFBJIN_22450 | -
rxn02409_c0: beta-D-Galactosyl-1,4-beta-D-glucosylceramide galactohydrolase | H2O + LacCer → beta D-Galactose + Glucocerebroside | cytosol | 3.2.1.23 | HFBJIN_06925 | -
rxn02596_c0: a-galactosidase (stachyose) | H2O + Stachyose → Galactose + Melitose | cytosol | 3.2.1.22 | HFBJIN_22420 or HFBJIN_22450 | -
rxn00818_c0: Raffinose galactohydrolase | H2O + Melitose → Sucrose + Galactose | cytosol | 3.2.1.22 | HFBJIN_22420 or HFBJIN_22450 | -
rxn15140_c0: Raffinose galactohydrolase | H2O + Melitose → Sucrose + beta D-Galactose | cytosol | 3.2.1.22 | HFBJIN_22420 or HFBJIN_22450 | -
rxn15141_c0: Raffinose galactohydrolase | H2O + Melitose → Sucrose + alpha-D-Galactose | cytosol | 3.2.1.22 | HFBJIN_22420 or HFBJIN_22450 | -
rxn02822_c0: alpha-galactosidase, putative / melibiase, putative / alpha-D-galactoside galactohydrolase, putative | H2O + Digalactosylceramide ⇌ Galactose + Cerebroside | cytosol | 3.2.1.22 | HFBJIN_22420 or HFBJIN_22450 | -
rxn06701_c0: alpha-galactosidase, putative / melibiase, putative / alpha-D-galactoside galactohydrolase, putative | H2O + DGDG ⇌ Galactose + MGDG | cytosol | 3.2.1.22 | HFBJIN_22420 or HFBJIN_22450 | -
rxn06751_c0: glycosyl hydrolase family 35 protein | H2O + GM1 ⇌ Galactose + GM2 | cytosol | 3.2.1.23 | HFBJIN_06925 | -
rxn03273_c0: 3-Ketolactose galactohydrolase | H2O + 3-Ketolactose → beta-D-Glucose + 3-Keto-beta-D-galactose | cytosol | 3.2.1.23 | HFBJIN_06925 | -
rxn03462_c0: Gal-beta1->3GalNAc-beta1->4Gal-beta1->4Glc-beta1->1'Cer galactohydrolase | H2O + GA1 → Galactose + GA2 | cytosol | 3.2.1.23 | HFBJIN_06925 | -
rxn03838_c0: rxn03838 | H2O + Manninotriose → Galactose + Melibiose | cytosol | 3.2.1.22 | HFBJIN_22420 or HFBJIN_22450 | -
rxn00817_c0: melibiose galactohydrolase | H2O + Melibiose → D-Glucose + Galactose | cytosol | 3.2.1.22 | HFBJIN_22420 or HFBJIN_22450 | -
rxn15138_c0: alpha-D-galactosidase | H2O + Melibiose → beta-D-Glucose + alpha-D-Galactose | cytosol | 3.2.1.22 | HFBJIN_22420 or HFBJIN_22450 | -
rxn15139_c0: melibiose galactohydrolase | H2O + Melibiose → ALPHA-D-GLUCOSE + alpha-D-Galactose | cytosol | 3.2.1.22 | HFBJIN_22420 or HFBJIN_22450 | -
rxn11567_c0: beta-D-Galactosyl-1,4-beta-D-glucosylceramide galactohydrolase | H2O + LacCer → Galactose + Glucocerebroside | cytosol | 3.2.1.23 | HFBJIN_06925 | -
rxn11587_c0: Digalactosylceramide galactohydrolase | H2O + Digalactosylceramide → Galactose + Cerebroside | cytosol | 3.2.1.22 | HFBJIN_22420 or HFBJIN_22450 | -
rxn11609_c0: Digalactosyl-diacylglycerol galactohydrolase | H2O + DGDG → Galactose + MGDG | cytosol | 3.2.1.22 | HFBJIN_22420 or HFBJIN_22450 | -
rxn11612_c0: D-Galactosyl-N-acetyl-D-galactosaminyl-(N-acetylneuraminyl)-D- galactosyl-D-glucosylceramide galactohydrolase | H2O + GM1 → Galactose + GM2 | cytosol | 3.2.1.23 | HFBJIN_06925 | -
rxn15142_c0: Galactosylglycerol galactohydrolase | H2O + Galactosylglycerol → Glycerol + beta D-Galactose | cytosol | 3.2.1.22 | HFBJIN_22420 or HFBJIN_22450 | -
rxn15143_c0: Galactosylglycerol galactohydrolase | H2O + Galactosylglycerol → Glycerol + alpha-D-Galactose | cytosol | 3.2.1.22 | HFBJIN_22420 or HFBJIN_22450 | -
rxn15152_c0: 1-alpha-D-Galactosyl-myo-inositol galactohydrolase | H2O + Galactinol → L-Inositol + beta D-Galactose | cytosol | 3.2.1.22 | HFBJIN_22420 or HFBJIN_22450 | -
rxn15153_c0: 1-alpha-D-Galactosyl-myo-inositol galactohydrolase | H2O + Galactinol → L-Inositol + alpha-D-Galactose | cytosol | 3.2.1.22 | HFBJIN_22420 or HFBJIN_22450 | -
rxn15179_c0: Epimelibiose galactohydrolase | H2O + Epimelibiose → alpha-D-Galactose + ALPHA-D-MANNOSE | cytosol | 3.2.1.22 | HFBJIN_22420 or HFBJIN_22450 | -
rxn15379_c0: Melibiitol galactohydrolase | H2O + Melibiitol → Sorbitol + beta D-Galactose | cytosol | 3.2.1.22 | HFBJIN_22420 or HFBJIN_22450 | -
rxn15380_c0: Melibiitol galactohydrolase | H2O + Melibiitol → Sorbitol + alpha-D-Galactose | cytosol | 3.2.1.22 | HFBJIN_22420 or HFBJIN_22450 | -
rxn15402_c0: R06099 | H2O + LacCer → Glucocerebroside + alpha-D-Galactose | cytosol | 3.2.1.23 | HFBJIN_06925 | -
rxn15417_c0: R03634 | H2O + Stachyose → Melitose + beta D-Galactose | cytosol | 3.2.1.22 | HFBJIN_22420 or HFBJIN_22450 | -
rxn15418_c0: R03634 | H2O + Stachyose → Melitose + alpha-D-Galactose | cytosol | 3.2.1.22 | HFBJIN_22420 or HFBJIN_22450 | -
rxn15444_c0: Digalactosylceramide galactohydrolase | H2O + Digalactosylceramide → beta D-Galactose + Cerebroside | cytosol | 3.2.1.22 | HFBJIN_22420 or HFBJIN_22450 | -
rxn15445_c0: Digalactosylceramide galactohydrolase | H2O + Digalactosylceramide → Cerebroside + alpha-D-Galactose | cytosol | 3.2.1.22 | HFBJIN_22420 or HFBJIN_22450 | -
rxn15468_c0: Digalactosyl-diacylglycerol galactohydrolase | H2O + 2,3-Di-O-acyl-1-O-(6-O-alpha-D-galactosyl-beta-D-galactosyl)-D- glycerol → beta D-Galactose + MGDG | cytosol | 3.2.1.22 | HFBJIN_22420 or HFBJIN_22450 | -
rxn15469_c0: Digalactosyl-diacylglycerol galactohydrolase | H2O + 2,3-Di-O-acyl-1-O-(6-O-alpha-D-galactosyl-beta-D-galactosyl)-D- glycerol → MGDG + alpha-D-Galactose | cytosol | 3.2.1.22 | HFBJIN_22420 or HFBJIN_22450 | -
rxn15483_c0: D-Galactosyl-N-acetyl-D-galactosaminyl-(N-acetylneuraminyl)-D- galactosyl-D-glucosylceramide galactohydrolase | H2O + GM1 → beta D-Galactose + GM2 | cytosol | 3.2.1.23 | HFBJIN_06925 | -
rxn15484_c0: D-Galactosyl-N-acetyl-D-galactosaminyl-(N-acetylneuraminyl)-D- galactosyl-D-glucosylceramide galactohydrolase | H2O + GM1 → GM2 + alpha-D-Galactose | cytosol | 3.2.1.23 | HFBJIN_06925 | -
rxn15513_c0: Gal-beta1->3GalNAc-beta1->4Gal-beta1->4Glc-beta1->1'Cer galactohydrolase | H2O + GA1 → beta D-Galactose + GA2 | cytosol | 3.2.1.23 | HFBJIN_06925 | -
rxn15514_c0: Gal-beta1->3GalNAc-beta1->4Gal-beta1->4Glc-beta1->1'Cer galactohydrolase | H2O + GA1 → GA2 + alpha-D-Galactose | cytosol | 3.2.1.23 | HFBJIN_06925 | -
rxn15541_c0: R05549 | H2O + Manninotriose → Melibiose + alpha-D-Galactose | cytosol | 3.2.1.22 | HFBJIN_22420 or HFBJIN_22450 | -

Genes: HFBJIN_06925, HFBJIN_22420, HFBJIN_22450